One subsystem of 1950516.0 (lanl/friendlyNets), a genome-scale metabolic model of Bacteroidales bacterium UBA3764: 15 reactions and 2 genes.
The model file names no subsystems; reactions are grouped by the subsystem or pathway that their identifiers have in BiGG, VMH, KEGG or MetaCyc, so a group may be only a fragment of its pathway.

1. ATP:cob(I)yrinic acid-a,c-diamide Cobeta-adenosyltransferase, EC 2.5.1.17
   Cob(I)yrinate diamide + ATP + H+ → Triphosphate + Adenosyl cobyrinate diamide  (cytosol)
   Genes: MDA3821715.1

2. L-Glutamate:tRNA(Glu) ligase (AMP-forming), EC 6.1.1.17, 6.1.1.24
   tRNA-Glu + ATP + L-Glutamate → L-Glutamyl-tRNA-Glu + PPi + AMP + H+  (cytosol)
   Genes: MDA3822077.1

3. ATP:cobinamide Cobeta-adenosyltransferase, EC 2.5.1.17
   Cobinamide + ATP + H+ → Adenosyl cobinamide + Triphosphate  (cytosol)
   Genes: MDA3821715.1

4. Adenosyl cobinamide kinase, EC 2.7.1.156
   ATP + Adenosyl cobinamide → Adenosyl cobinamide phosphate + ADP + H+  (cytosol)

5. Adenosyl cobinamide phosphate guanyltransferase, EC 2.7.7.62
   GTP + Adenosyl cobinamide phosphate → Adenosylcobinamide-GDP + PPi + H+  (cytosol)

6. Adenosylcobalamin 5'-phosphate synthase, EC 2.7.8.26
   alpha-Ribazole + Adenosylcobinamide-GDP → H+ + GMP + Calomide  (cytosol)

7. ATP:cob(I)alamin Co-beta-adenosyltransferase, EC 2.5.1.17
   ATP + Cbl → Calomide + Triphosphate  (cytosol)
   Genes: MDA3821715.1

8. 5-aminolevulinate hydro-lyase (adding 5-aminolevulinate and cyclizing; porphobilinogen-forming), EC 4.2.1.24
   2 5-Aminolevulinate → 2 H2O + H+ + Porphobilinogen  (cytosol)

9. porphobilinogen:(4-[2-carboxyethyl]-3-[carboxymethyl]pyrrol-2-yl)methyltransferase (hydrolysing), EC 2.5.1.61, 4.3.1.8
   4 Porphobilinogen + H2O → Hydroxymethylbilane + 4 NH3  (cytosol)

10. Hydroxymethylbilane hydro-lyase(cyclizing), EC 4.2.1.75
   Hydroxymethylbilane → UroporphyrinogenIII + H2O  (cytosol)

11. S-Adenosyl-L-methionine:uroporphyrin-III C-methyltransferase, EC 2.1.1.107
   2 S-Adenosyl-L-methionine + UroporphyrinogenIII → 2 S-Adenosyl-homocysteine + H+ + Precorrin 2  (cytosol)

12. S-Adenosyl-L-methionine:uroporphyrin-III C-methyltransferase, EC 1.3.1.76
   Precorrin 2 + NAD → Sirohydrochlorin + NADH + 2 H+  (cytosol)

13. S-Adenosyl-L-methionine:uroporphyrin-III C-methyltransferase, EC 4.99.1.4
   Sirohydrochlorin + Fe2+ → 2 H+ + Siroheme  (cytosol)

14. Nicotinate-nucleotide:dimethylbenzimidazole phospho-D-ribosyltransferase, EC 2.4.2.21
   Nicotinate ribonucleotide + Dimethylbenzimidazole → H+ + Niacin + alpha-Ribazole 5'-phosphate  (cytosol)

15. alpha-ribazole 5-phosphate phosphatase, EC 3.1.3.73
   alpha-Ribazole 5'-phosphate + H2O → alpha-Ribazole + Phosphate  (cytosol)

Genes: MDA3821715.1, MDA3822077.1

Subsystem: Porphyrin and chlorophyll metabolism